iNF517_standlized (Lactobacillus_reuteri_MM41A_GEM): Membrane bioenergetics
Organism: Lactococcus cremoris subsp. cremoris MG1363
3 reactions and 7 genes.
The model file names no subsystems; reactions are grouped by the subsystem or pathway that their identifiers have in BiGG, VMH, KEGG or MetaCyc, so a group may be only a fragment of its pathway.

1. Flavin reductase (FLVR_1), EC 1.5.1.30, 1.5.1.41
   H+ + NADPH + Riboflavin -> NADP+ + Reduced riboflavin  (cytosol)
   Genes: LLMG_RS02910

2. Menaquinol oxidase  71 protons (CYTB_B2)
   2 H+ [cytosol] + Menaquinol 7 [cytosol] + 0.5 O2 [cytosol] -> H2O [cytosol] + 2 H+ [extracellular space] + Menaquinone 7 [cytosol]
   Genes: LLMG_RS09325 and LLMG_RS09330 and LLMG_RS09335 and LLMG_RS09320 Closed in the default model.

3. NADH dehydrogenase  Menaquinone 7  no proton (NADH4)
   H+ + Menaquinone 7 + NADH -> Menaquinol 7 + NAD+  (cytosol)
   Genes: LLMG_RS08720 or LLMG_RS08715 Closed in the default model.

Genes: LLMG_RS09325, LLMG_RS09330, LLMG_RS09335, LLMG_RS09320, LLMG_RS02910, LLMG_RS08720, LLMG_RS08715